One subsystem of Path2Models BMID000000142473, a genome-scale metabolic model of Amycolatopsis mediterranei S699: 31 reactions and 48 genes.
The model assigns no subsystems; reactions are grouped by the KEGG pathway of their KEGG reaction, so a group may be only a fragment of its pathway. Arrows are two-way because the pipeline did not curate directions.

1. 5-phosphoribosylamine:diphosphate phospho-alpha-D-ribosyltransferase (glutamate-amidating), EC 2.4.2.14
   H2O + L-glutamine zwitterion + 5-phosphoribosyl diphosphate <-> diphosphate(3-) + 5-phosphonato-D-ribosylaminium(1-) + L-glutamate  (intracellular)
   Genes: AMES_4689 or AMES_8898
   KEGG R01072

2. hydrogen-carbonate:L-glutamine amido-ligase (ADP-forming, carbamate-phosphorylating), EC 6.3.5.5
   H2O + 2 ATP + L-glutamine zwitterion + bicarbonate <-> 2 H(+) + carbamoyl phosphate(2-) + 2 ADP + L-glutamate + phosphate  (intracellular)
   Genes: AMES_2721 or AMES_2724
   KEGG R00575

3. carbamoyl-phosphate:L-aspartate carbamoyltransferase, EC 2.1.3.2
   H(+) + N-carbamoyl-L-aspartate(2-) + phosphate <-> carbamoyl phosphate(2-) + L-aspartate(1-)  (intracellular)
   Genes: AMES_2718
   KEGG R01397

4. IMP:L-aspartate ligase (GDP-forming), EC 6.3.4.4
   H(+) + IMP(2-) + L-aspartate(1-) + GTP <-> 2 H(+) + GDP(2-) + N(6)-(1,2-dicarboxylatoethyl)-AMP(4-) + phosphate  (intracellular)
   Genes: AMES_8961
   KEGG R01135

5. N6-(1,2-dicarboxyethyl)AMP AMP-lyase (fumarate-forming), EC 4.3.2.2
   AMP + fumarate(2-) <-> N(6)-(1,2-dicarboxylatoethyl)-AMP(4-)  (intracellular)
   Genes: AMES_8930
   KEGG R01083

6. L-aspartate:L-glutamine amido-ligase (AMP-forming), EC 6.3.5.4
   H2O + ATP + L-glutamine zwitterion + L-aspartate(1-) <-> H(+) + diphosphate(3-) + AMP + L-asparagine zwitterion + L-glutamate  (intracellular)
   Genes: AMES_0549 or AMES_1877 or AMES_2170 or AMES_6817 or AMES_1720 or AMES_2280 or AMES_2281 or AMES_6928 or AMES_6929
   KEGG R00578

7. L-Asparagine amidohydrolase, EC 3.5.1.1, 3.5.1.38, 3.5.5.4
   NH4(+) + L-aspartate(1-) <-> L-asparagine zwitterion + H2O  (intracellular)
   Genes: AMES_1720 or AMES_0549 or AMES_1877 or AMES_2170 or AMES_6817
   KEGG R00485

8. L-aspartate:ammonia ligase (AMP-forming), EC 6.3.1.1, 6.3.5.4
   H(+) + diphosphate(3-) + AMP + L-asparagine zwitterion <-> NH4(+) + ATP + L-aspartate(1-)  (intracellular)
   Genes: AMES_0549 or AMES_1720 or AMES_1877 or AMES_2170 or AMES_6817
   KEGG R00483

9. aspartate racemase, EC 5.1.1.13
   D-aspartate(1-) <-> L-aspartate(1-)  (intracellular)
   Genes: AMES_4740 or AMES_7591
   KEGG R00491

10. L-Aspartic acid:oxygen oxidoreductase (deaminating), EC 1.4.3.15, 1.4.3.16, 1.4.3.2
   H2O + dioxygen + L-aspartate(1-) <-> NH4(+) + hydrogen peroxide + oxaloacetate  (intracellular)
   Genes: AMES_2201
   KEGG R00357

11. L-Aspartate ammonia-lyase, EC 3.5.1.38, 4.3.1.1
   NH4(+) + fumarate(2-) <-> L-aspartate(1-)  (intracellular)
   Genes: AMES_2130
   KEGG R00490

12. L-Citrulline:L-aspartate ligase (AMP-forming), EC 6.3.4.5
   H(+) + diphosphate(3-) + AMP + (N(omega)-L-arginino)succinate(1-) <-> L-citrulline zwitterion + ATP + L-aspartate(1-)  (intracellular)
   Genes: AMES_4363
   KEGG R01954

13. L-alanine:oxaloacetate aminotransferase, EC 2.6.1.12
   pyruvate + L-aspartate(1-) <-> L-alanine zwitterion + oxaloacetate  (intracellular)
   Genes: AMES_7821
   KEGG R00400

14. L-Alanine:NAD+ oxidoreductase (deaminating), EC 1.4.1.1
   H2O + L-alanine zwitterion + NAD(+) <-> H(+) + NADH(2-) + NH4(+) + pyruvate  (intracellular)
   Genes: AMES_7821
   KEGG R00396

15. Succinate-semialdehyde:NAD+ oxidoreductase, EC 1.2.1.16, 1.2.1.24
   2 H(+) + NADH(2-) + succinate(2-) <-> 4-oxobutanoate + H2O + NAD(+)  (intracellular)
   Genes: AMES_2448 or AMES_3795 or AMES_4062 or AMES_5834 or AMES_7759
   KEGG R00713

16. L-glutamate:NAD+ oxidoreductase (transaminating), EC 1.4.1.14
   H(+) + NADH(2-) + 2-oxoglutarate + L-glutamine zwitterion <-> NAD(+) + 2 L-glutamate  (intracellular)
   Genes: AMES_2280 or AMES_2281 or AMES_6928 or AMES_6929 or AMES_1338 or AMES_4908 or AMES_6725 or AMES_0549 or AMES_1877 or AMES_2170 or AMES_6817
   KEGG R00093

17. L-Glutamate:NADP+ oxidoreductase (transaminating), EC 1.4.1.13
   H(+) + 2-oxoglutarate + L-glutamine zwitterion + NADPH <-> NADP(+) + 2 L-glutamate  (intracellular)
   Genes: AMES_2280 or AMES_2281 or AMES_6928 or AMES_6929 or AMES_1338 or AMES_4908 or AMES_6725 or AMES_0549 or AMES_1877 or AMES_2170 or AMES_6817
   KEGG R00114

18. L-glutamate:NAD+ oxidoreductase (deaminating), EC 1.4.1.2, 1.4.1.3, 1.4.1.4
   H2O + NAD(+) + L-glutamate <-> H(+) + NADH(2-) + NH4(+) + 2-oxoglutarate  (intracellular)
   Genes: AMES_6725 or AMES_1338 or AMES_4908 or AMES_2280 or AMES_2281 or AMES_6928 or AMES_6929
   KEGG R00243

19. L-Glutamate:NADP+ oxidoreductase (deaminating), EC 1.4.1.13, 1.4.1.2, 1.4.1.3, 1.4.1.4
   H2O + NADP(+) + L-glutamate <-> H(+) + NH4(+) + 2-oxoglutarate + NADPH  (intracellular)
   Genes: AMES_1338 or AMES_4908 or AMES_2280 or AMES_2281 or AMES_6725 or AMES_6928 or AMES_6929
   KEGG R00248

20. 4-aminobutanoate:2-oxoglutarate aminotransferase, EC 2.6.1.19
   4-oxobutanoate + L-glutamate <-> 4-aminobutanoate + 2-oxoglutarate  (intracellular)
   Genes: AMES_0188 or AMES_1189 or AMES_7760
   KEGG R01648

21. L-glutamate 1-carboxy-lyase (4-aminobutanoate-forming), EC 4.1.1.15, 4.1.1.19
   H(+) + L-glutamate <-> CO(2) + 4-aminobutanoate  (intracellular)
   Genes: AMES_8734
   KEGG R00261

22. 4-aminobutyrate transaminase (pyruvate dependent), EC 2.6.1.-, 2.6.1.96
   4-oxobutanoate + L-alanine zwitterion <-> 4-aminobutanoate + pyruvate  (intracellular)
   Genes: AMES_0188 or AMES_1189 or AMES_7760
   KEGG R10178

23. L-Alanine:2-oxoglutarate aminotransferase, EC 2.6.1.2
   pyruvate + L-glutamate <-> 2-oxoglutarate + L-alanine zwitterion  (intracellular)
   Genes: AMES_7821
   KEGG R00258

24. L-Alanine:glyoxylate aminotransferase, EC 2.6.1.44
   pyruvate + glycine <-> L-alanine zwitterion + glyoxylate  (intracellular)
   Genes: AMES_7821
   KEGG R00369

25. L-Glutamate:ammonia ligase (ADP-forming), EC 6.3.1.2
   H(+) + L-glutamine zwitterion + ADP + phosphate <-> NH4(+) + ATP + L-glutamate  (intracellular)
   Genes: AMES_1213 or AMES_1222 or AMES_1794 or AMES_2274 or AMES_2560 or AMES_2667 or AMES_4545
   KEGG R00253

26. L-Glutamine amidohydrolase, EC 1.4.1.13, 1.4.7.1, 3.5.1.2, 3.5.1.38, 4.3.3.6, 6.3.5.4, 6.3.5.5
   H2O + L-glutamine zwitterion <-> NH4(+) + L-glutamate  (intracellular)
   Genes: AMES_4545 or AMES_1213 or AMES_1222 or AMES_1794 or AMES_2274 or AMES_2560 or AMES_2667
   KEGG R00256

27. (S)-1-pyrroline-5-carboxylate:NAD+ oxidoreductase, EC 1.5.1.-, 1.5.1.12
   2 H2O + (S)-1-pyrroline-5-carboxylate + NAD(+) <-> H(+) + NADH(2-) + L-glutamate  (intracellular)
   Genes: AMES_2633
   KEGG R00707

28. (S)-1-pyrroline-5-carboxylate:NADP+ oxidoreductase, EC 1.5.1.12
   2 H2O + (S)-1-pyrroline-5-carboxylate + NADP(+) <-> H(+) + NADPH + L-glutamate  (intracellular)
   Genes: AMES_2633
   KEGG R00708

29. L-glutamine:D-fructose-6-phosphate isomerase (deaminating), EC 2.6.1.16
   L-glutamine zwitterion + beta-D-fructofuranose 6-phosphate(2-) <-> 2-ammonio-2-deoxy-D-glucopyranose 6-phosphate(1-) + L-glutamate  (intracellular)
   Genes: AMES_0734 or AMES_7322 or AMES_8453 or AMES_5855
   KEGG R00768

30. Succinate-semialdehyde:NADP+ oxidoreductase, EC 1.2.1.16, 1.2.1.79
   2 H(+) + succinate(2-) + NADPH <-> 4-oxobutanoate + H2O + NADP(+)  (intracellular)
   Genes: AMES_2448 or AMES_3795 or AMES_4062 or AMES_5834 or AMES_7759
   KEGG R00714

31. 2-(Nomega-L-arginino)succinate arginine-lyase (fumarate-forming), EC 4.3.2.1
   L-argininium(1+) + fumarate(2-) <-> (N(omega)-L-arginino)succinate(1-)  (intracellular)
   Genes: AMES_4702 or AMES_5952
   KEGG R01086

Genes: AMES_4689, AMES_8898, AMES_8930, AMES_8961, AMES_2721, AMES_2724, AMES_2718, AMES_0549, AMES_1877, AMES_2170, AMES_6817, AMES_1720, AMES_2280, AMES_2281, AMES_6928, AMES_6929, AMES_4740, AMES_7591, AMES_2201, AMES_4363, AMES_2130, AMES_4702, AMES_5952, AMES_7821, AMES_2448, AMES_3795, AMES_4062, AMES_5834, AMES_7759, AMES_1338, AMES_4908, AMES_6725, AMES_0188, AMES_1189, AMES_7760, AMES_8734, AMES_1213, AMES_1222, AMES_1794, AMES_2274, AMES_2560, AMES_2667, AMES_4545, AMES_2633, AMES_0734, AMES_7322, AMES_8453, AMES_5855

Subsystem: Alanine, aspartate and glutamate metabolism